Cardiolipin Biosynthesis CL(18:0/18:1(11Z)/18:3(9Z,12Z,15Z)/22:1(13Z)) (SMP0099187, PW100210)

Organism: Drosophila melanogaster
Category: Metabolic

Description:
Cardiolipin (CL) is an important component of the inner mitochondrial membrane where it constitutes about 20% of the total lipid composition. It is essential for the optimal function of numerous enzymes that are involved in mitochondrial energy metabolism (Wikipedia). Cardiolipin biosynthesis occurs mainly in the mitochondria, but there also exists an alternative synthesis route for CDP-diacylglycerol that takes place in the endoplasmic reticulum. This second route may supplement this pathway. All membrane-localized enzymes are coloured dark green in the image. First, dihydroxyacetone phosphate (or glycerone phosphate) from glycolysis is used by the cytosolic enzyme glycerol-3-phosphate dehydrogenase [NAD(+)] to synthesize sn-glycerol 3-phosphate. Second, the mitochondrial outer membrane enzyme glycerol-3-phosphate acyltransferase esterifies an acyl-group to the sn-1 position of sn-glycerol 3-phosphate to form 1-acyl-sn-glycerol 3-phosphate (lysophosphatidic acid or LPA). Third, the enzyme 1-acyl-sn-glycerol-3-phosphate acyltransferase converts LPA into phosphatidic acid (PA or 1,2-diacyl-sn-glycerol 3-phosphate) by esterifying an acyl-group to the sn-2 position of the glycerol backbone. PA is then transferred to the inner mitochondrial membrane to continue cardiolipin synthesis. Fourth, magnesium-dependent phosphatidate cytidylyltransferase catalyzes the conversion of PA into CDP-diacylglycerol. Fifth, CDP-diacylglycerol--glycerol-3-phosphate 3-phosphatidyltransferase synthesizes phosphatidylglycerophosphate (PGP). Sixth, phosphatidylglycerophosphatase and protein-tyrosine phosphatase dephosphorylates PGP to form phosphatidylglycerol (PG). Last, cardiolipin synthase catalyzes the synthesis of cardiolipin by transferring a phosphatidyl group from a second CDP-diacylglycerol to PG. It requires a divalent metal cation cofactor.

Reactions:
1. NADH + Dihydroxyacetone phosphate + Hydrogen Ion => NAD + Glycerol 3-phosphate; catalysed by Glycerol-3-phosphate dehydrogenase [NAD(+)], cytoplasmic (Gpdh)
2. Stearoyl-CoA + Glycerol 3-phosphate => Coenzyme A + LPA(18:0/0:0); catalysed by BcDNA.GH07066 (mino)
3. LPA(18:0/0:0) + cis-Vaccenoyl-CoA => Coenzyme A + PA(18:0/18:1(11Z)); catalysed by 1-acyl-sn-glycerol-3-phosphate acyltransferase (Agpat1)
4. Transport: PA(18:0/18:1(11Z)) [Mitochondrial Outer Membrane] => PA(18:0/18:1(11Z)) [Mitochondrial Inner Membrane]
5. Cytidine triphosphate + PA(18:0/18:1(11Z)) => CDP-DG(18:0/18:1(11Z)) + Pyrophosphate; catalysed by Phosphatidate cytidylyltransferase (CdsA-RA); EC 2.7.7.41
6. CDP-DG(18:0/18:1(11Z)) + Glycerol 3-phosphate => Cytidine monophosphate + PGP(18:0/18:1(11Z)); catalysed by CDP-diacylglycerol--glycerol-3-phosphate 3-phosphatidyltransferase (PL D); EC 2.7.8.5
7. Water + PGP(18:0/18:1(11Z)) => PG(18:0/18:1(11Z)) + Phosphate; catalysed by Phosphatidylglycerophosphatase and protein-tyrosine phosphatase 1 (PTPMT1)
8. CDP-DG(18:3(9Z,12Z,15Z)/22:1(13Z)) + PG(18:0/18:1(11Z)) => Cytidine monophosphate + CL(18:0/18:1(11Z)/18:3(9Z,12Z,15Z)/22:1(13Z)); catalysed by Probable cardiolipin synthase (CMP-forming) (CLS)

Linked pathways:
Glycolysis via Dihydroxyacetone phosphate

Proteins:
Phosphatidate cytidylyltransferase (CdsA-RA, B6IDT4); BcDNA.GH07066 (mino, Q9Y137); 1-acyl-sn-glycerol-3-phosphate acyltransferase (Agpat1, Q9VYJ4); Glycerol-3-phosphate dehydrogenase [NAD(+)], cytoplasmic (Gpdh, Q9VML0); CDP-diacylglycerol--glycerol-3-phosphate 3-phosphatidyltransferase (PL D, Q9VE36); Phosphatidylglycerophosphatase and protein-tyrosine phosphatase 1 (PTPMT1, Q9VCI6); Probable cardiolipin synthase (CMP-forming) (CLS, Q9VBN4)

Metabolites:
CDP-DG(18:0/18:1(11Z)); CDP-DG(18:3(9Z,12Z,15Z)/22:1(13Z)); CL(18:0/18:1(11Z)/18:3(9Z,12Z,15Z)/22:1(13Z)); Coenzyme A; Cytidine monophosphate; Cytidine triphosphate; Dihydroxyacetone phosphate; Glycerol 3-phosphate; Hydrogen Ion; LPA(18:0/0:0); NAD; NADH; PA(18:0/18:1(11Z)); PG(18:0/18:1(11Z)); PGP(18:0/18:1(11Z)); Phosphate; Pyrophosphate; Stearoyl-CoA; Water; cis-Vaccenoyl-CoA